# Ornithine Metabolism (SMP0386091)

Organism: Halococcus morrhuae DSM 1307
Category: Metabolite Pathway / Metabolic
Propagated by homology from SMP0000813

## Description
In the ornithine biosynthesis pathway of E. coli, L-glutamate is acetylated to N-acetylglutamate by the enzyme N-acetylglutamate synthase, encoded by the argA gene. The acetyl donor for this reaction is acetyl-CoA. N-acetylglutamic acid is then phosphorylated via an ATP driven acetylglutamate kinase which yields a N-acetyl-L-glutamyl 5-phosphate. The product undergoes a NADPH dependent reduction resulting in N-acetyl-L-glutamate 5-semialdehyde which then reacts with L-glutamic acid through a acetylornithine aminotransferase / N-succinyldiaminopimelate aminotransferase to produce a N-acetylornithine. Deacetylated through an acetylornithine deacetylase, N-acetylornithine finally yields an ornithine. Ornithine interacts with hydrogen ion through an ornithine decarboxylase resulting in a carbon dioxide release and a putrescine. Putrescine can be metabolized by reaction with either l-glutamic acid or oxoglutaric acid. If putrescine reacts with L-glutamic acid, it reacts through an ATP mediated gamma-glutamylputrescine producing a hydrogen ion, ADP, phosphate and gamma-glutamyl-L-putrescine. This compound is reduced by interacting with oxygen, water and a gamma-glutamylputrescine oxidoreductase resulting in ammonium, hydrogen peroxide and 4-gamma-glutamylamino butanal. The previous product is then dehydrogenated through a NADP mediated reaction lead by gamma-glutamyl-gamma-aminobutaryaldehyde dehydrogenase resulting in hydrogen ion, NADPH and 4-glutamylamino butanoate. In turn, the latter compound reacts with water through a gamma-glutamyl-gamma-aminobutyrate hydrolase resulting in L-glutamic acid and Gamma aminobutyric acid. On the other hand, if putrescine reacts with oxoglutaric acid through a putrescine aminotransferase, it results in L-glutamic acid, and a 4-aminobutyraldehyde. 4-aminobutyraldehyde reacts with water through a NAD dependent gamma aminobutyraldehyde dehydrogenase resulting in hydrogen ion, NADH and gamma-aminobutyric acid. Gamma Aaminobutyric acid reacts with oxoglutaric acid through 4-aminobutyrate aminotransferase resulting in L-glutamic acid and succinic acid semialdehyde. Succinic acid semialdehyde in turn can react with with either NADP or NAD to result in the production of succinic acid through succinate-semialdehyde dehydrogenase or aldehyde dehydrogenase-like protein yneI respectively. Succinic acid can then be integrated in the TCA cycle.